preQ0 biosynthesis in an organism or community that the file does not name
Subsystem of filtered-Reactions.tbl (DriesClose/Validation-PaRMMoSaHN), a genome-scale metabolic model of an organism or community that the file does not name. It holds 5 reactions and 1 gene.

1. GTP 7,8-8,9-dihydrolase (rxn00299_c0), EC 3.5.4.16
   H2O + GTP -> 2 H+ + Formate + 7,8-Dihydroneopterin 3'-triphosphate  (cytosol)
   Genes: KDHFCO_07010

2. formamidopyrimidine nucleoside triphosphate amidohydrolase (rxn03419_c0), EC 3.5.4.16
   H2O + Formamidopyrimidine nucleoside triphosphate <-> H+ + Formate + 2,5-Diaminopyrimidine nucleoside triphosphate  (cytosol)
   Genes: KDHFCO_07010

3. 2,5-Diaminopyrimidine nucleoside triphosphate mutase (rxn03421_c0), EC 3.5.4.16
   2,5-Diaminopyrimidine nucleoside triphosphate <-> 2,5-Diamino-6-(5'-triphosphoryl-3',4'-trihydroxy-2'-oxopentyl)- amino-4-oxopyrimidine  (cytosol)
   Genes: KDHFCO_07010

4. 2-Amino-4-hydroxy-6-(erythro-1,2,3-trihydroxypropyl) dihydropteridine triphosphate hydrolase (rxn03174_c0), EC 3.5.4.16
   2,5-Diamino-6-(5'-triphosphoryl-3',4'-trihydroxy-2'-oxopentyl)- amino-4-oxopyrimidine -> H2O + 7,8-Dihydroneopterin 3'-triphosphate  (cytosol)
   Genes: KDHFCO_07010

5. GTP 8,9-hydrolase (rxn00302_c0), EC 3.5.4.16
   H2O + GTP -> H+ + Formamidopyrimidine nucleoside triphosphate  (cytosol)
   Genes: KDHFCO_07010